Valine, leucine and isoleucine biosynthesis in Gardnerella vaginalis
Subsystem of 2702.527 (emmamglass/bacterialvaginosis_interactions), a genome-scale metabolic model of Gardnerella vaginalis. It holds 3 reactions and 3 genes.
The model file names no subsystems; reactions are grouped by the subsystem or pathway that their identifiers have in BiGG, VMH, KEGG or MetaCyc, so a group may be only a fragment of its pathway.
Identifiers like gvh:HMPREF9231_0108 are KEGG genes, often of other species, which seem to stand in for this genome's matching genes.

1. Valine--Pyruvate Aminotransferase, EC 2.6.1.66
   Pyruvate + L-Valine ⇌ L-Alanine + 3-Methyl-2-oxobutanoate  (cytosol)
   Genes: gvh:HMPREF9231_0108 or gvg:HMPREF0421_20798

2. Acetolactate Synthase, EC 2.2.1.6
   Pyruvate + H+ + 2-Oxobutyrate ⇌ CO2 + 2-Aceto-2-hydroxybutanoate  (cytosol)
   Genes: gvg:HMPREF0421_20896

3. (S)-2-acetolactate pyruvate-lyase (carboxylating), EC 2.2.1.6, 4.1.3.18
   2 Pyruvate + H+ → CO2 + (2S)-2-hydroxy-2-methyl-3-oxobutanoate  (cytosol)
   Genes: gvg:HMPREF0421_20896